blankName (saracardoso/Metabolic_Models): Starch and sucrose metabolism
Organism: Homo sapiens
38 reactions and 31 genes.

reaction | equation | compartment | EC | gene rule | PMID
MAR04122 | H2O + 2 NAD+ + UDP-glucose => 3 H+ + 2 NADH + UDP-glucuronate | cytosol | 1.1.1.22 | UGDH | 9737970, 9850599
MAR04837 | H2O + trehalose => 2 glucose | extracellular | 3.2.1.28 | TREH or PGGHG | 5125320, 8222277, 8773341, 9427547 Closed in the default model.
MAR09727 | UDP-glucose => H+ + UDP + glycogen | cytosol | 2.4.1.11 | GYS1 or GYS2 or PPP1R3C or PPP1R3B | - Closed in the default model.
MAR08568 | H2O + maltodecaose => fructose + maltononaose | cytosol | 3.2.1.1 | LYZL1 or AMY1B or AMY1C or AMY1A or AMY2B or AMY2A | - Closed in the default model.
MAR08570 | 2 H2O + maltononaose => 2 fructose + maltoheptaose | cytosol | 3.2.1.1 | LYZL1 or AMY1B or AMY1C or AMY1A or AMY2B or AMY2A | - Closed in the default model.
MAR08572 | H2O + maltoheptaose => fructose + maltohexaose | cytosol | 3.2.1.1 | LYZL1 or AMY1B or AMY1C or AMY1A or AMY2B or AMY2A | - Closed in the default model.
MAR08574 | H2O + maltohexaose => fructose + maltopentaose | cytosol | 3.2.1.1 | LYZL1 or AMY1B or AMY1C or AMY1A or AMY2B or AMY2A | - Closed in the default model.
MAR08576 | H2O + maltopentaose => fructose + maltotetraose | cytosol | 3.2.1.1 | LYZL1 or AMY1B or AMY1C or AMY1A or AMY2B or AMY2A | - Closed in the default model.
MAR08578 | H2O + maltotetraose => fructose + maltotriose | cytosol | 3.2.1.1 | LYZL1 or AMY1B or AMY1C or AMY1A or AMY2B or AMY2A | -
MAR08591 | H2O + maltotriose => glucose + maltose | cytosol | 3.2.1.20 | GANC or MGAM | -
MAR08582 | H2O + maltose => 2 fructose | cytosol | 3.2.1.1 | LYZL1 or AMY1B or AMY1C or AMY1A or AMY2B or AMY2A | - Closed in the default model.
MAR08587 | H2O + maltose => 2 glucose | cytosol | 3.2.1.20 | GANC or MGAM | - Closed in the default model.
MAR08580 | H2O + maltotriose => fructose + maltose | cytosol | 3.2.1.1 | LYZL1 or AMY1B or AMY1C or AMY1A or AMY2B or AMY2A | - Closed in the default model.
MAR08569 | H2O + maltodecaose => glucose + maltononaose | extracellular | 3.2.1.1 | LYZL1 or AMY1B or AMY1C or AMY1A or AMY2B or AMY2A | - Closed in the default model.
MAR08571 | 2 H2O + maltononaose => 2 glucose + maltoheptaose | extracellular | 3.2.1.1 | LYZL1 or AMY1B or AMY1C or AMY1A or AMY2B or AMY2A | - Closed in the default model.
MAR08573 | H2O + maltoheptaose => glucose + maltohexaose | extracellular | 3.2.1.1 | LYZL1 or AMY1B or AMY1C or AMY1A or AMY2B or AMY2A | - Closed in the default model.
MAR08575 | H2O + maltohexaose => glucose + maltopentaose | extracellular | 3.2.1.1 | LYZL1 or AMY1B or AMY1C or AMY1A or AMY2B or AMY2A | - Closed in the default model.
MAR08577 | H2O + maltopentaose => glucose + maltotetraose | extracellular | 3.2.1.1 | LYZL1 or AMY1B or AMY1C or AMY1A or AMY2B or AMY2A | - Closed in the default model.
MAR08579 | H2O + maltotetraose => glucose + maltotriose | extracellular | 3.2.1.1 | LYZL1 or AMY1B or AMY1C or AMY1A or AMY2B or AMY2A | - Closed in the default model.
MAR08581 | H2O + maltotriose => glucose + maltose | extracellular | 3.2.1.1 | LYZL1 or AMY1B or AMY1C or AMY1A or AMY2B or AMY2A | - Closed in the default model.
MAR03989 | H2O + maltose => 2 glucose | extracellular | 3.2.1.20 | CAPN3 or GAA or GANC or MGAM | 1885588, 2141837, 3128290, 6362728, 7358666 Closed in the default model.
MAR08592 | H2O + maltotriose => glucose + maltose | lysosome | 3.2.1.20 | GAA | - Closed in the default model.
MAR08589 | H2O + maltose => 2 glucose | lysosome | 3.2.1.20 | GAA | - Closed in the default model.
MAR08583 | 8 H2O + starch structure 1 => 8 glucose + starch structure 2 | extracellular | 3.2.1.3 | MGAM | - Closed in the default model.
MAR08584 | H2O + starch structure 2 => glucose + maltose | extracellular | 3.2.1.10 | SI | - Closed in the default model.
Alpha-Amylase, Extracellular (Glygn2 -> Glygn4) | 8 H2O + glycogenin G4G7 => 8 glucose + Glycogen, Structure 4 (Glycogenin-1,6-{2[1,4-Glc], [1,4-Glc]}) | extracellular | 3.2.1.1 | (SLC7A9 and SLC3A1) or SLC3A2 or AMY1B or AMY1C or AMY1A or AMY2B or AMY2A | - Closed in the default model.
Oligo-1, 6-Glucosidase (Glygn4 -> Glygn5), Extracellular | H2O + Glycogen, Structure 4 (Glycogenin-1,6-{2[1,4-Glc], [1,4-Glc]}) => glucose + Glycogen, Structure 5 (Glycogenin-2[1,4-Glc]) | extracellular | 3.2.1.10 | SI | - Closed in the default model.
Alpha, Alpha-Trehalase | H2O + trehalose => 2 glucose | cytosol | 3.2.1.28 | TREH or PGGHG | - Closed in the default model.
UDPglucose Pyrophosphohydrolase | H2O + UDP-glucose => 2 H+ + UMP + glucose-1-phosphate | extracellular | 3.6.1.45 | ENPP3 or ENPP1 | 11579996, 11946484, 12429023, 12846830, 1315502, 2822037, 2848456, 3001038, 4403504, 7532398, 7860751, 8001561
MAR05395 | glycogenin + 8 UDP-glucose => glycogenin G8 + 8 H+ + 8 UDP | cytosol | 2.4.1.186 | GYG2 or GYG1 | 12133002, 4475632, 5810070
MAR05396 | glycogenin G8 + 3 UDP-glucose => glycogenin G11 + 3 H+ + 3 UDP | cytosol | 2.4.1.11 | GYG2 or GYS1 or GYS2 or GYG1 | 12133002, 4475632, 5810070
MAR05397 | glycogenin G11 => glycogenin G4G7 | cytosol | 2.4.1.18 | GBE1 | 12133002, 4475632, 5810070
MAR05398 | glycogenin G4G7 + 3 Pi => 3 glucose-1-phosphate + glycogenin G4G4 | cytosol | 2.4.1.1 | PYGM or PYGL or PYGB | 12133002, 4475632, 5810070
MAR08585 | 1,3-bisphospho-D-glycerate + glucose-1-phosphate => 3-phospho-D-glycerate + glucose-1,6-bisphosphate | cytosol | 2.7.1.106 | PGM2L1 | -
MAR05399 | glycogenin G4G4 => glycogenin G7G1 | cytosol | 2.4.1.25 | AGL | 12133002, 4475632, 5810070
MAR05400 | glycogenin G7G1 + H2O => glucose + glycogenin G7 | cytosol | 3.2.1.33 | AGL | 12133002, 4475632, 5810070
MAR05401 | glycogenin G7 + 7 Pi => 7 glucose-1-phosphate + glycogenin | cytosol | 2.4.1.1 | PYGM or PYGL or PYGB | 12133002, 4475632, 5810070
Glycogen Debranching Enzyme | glycogenin G4G4 + H2O => glucose + glycogenin G7 | cytosol | 3.2.1.33 | AGL | 1374391

Genes: CAPN3, GAA, GANC, MGAM, UGDH, TREH, PGGHG, GYG2, GYG1, GYS1, GYS2, PPP1R3C, PPP1R3B, GBE1, PYGM, PYGL, PYGB, AGL, LYZL1, AMY1B, AMY1C, AMY1A, AMY2B, AMY2A, SI, PGM2L1, SLC7A9, SLC3A1, SLC3A2, ENPP3, ENPP1